peptidoglycan recycling II in an organism or community that the file does not name
Subsystem of GCF_000154205.1_ASM15420v1_genomic (zimmmermann-kogadeeva-group/GEMsembler), a genome-scale metabolic model of an organism or community that the file does not name. It holds 8 reactions and 1 gene.

1. chitobiose N-acetylglucosaminohydrolase (rxn00016_c0), EC 3.2.1.52, 3.2.1.29, 3.2.1.30
   H2O + Chitobiose => 2 N-Acetyl-D-glucosamine  (cytosol)
   Genes: NZ_DS362242.1_25863_23671

2. beta-D-Galactosyl-1,4-beta-D-glucosylceramide N-acetylhexosaminohydrolase (rxn02495_c0), EC 3.2.1.52, 3.2.1.29, 3.2.1.30
   H2O + GA2 => LacCer + N-Acetyl-D-chondrosamine  (cytosol)
   Genes: NZ_DS362242.1_25863_23671

3. Trihexosylceramide N-acetylhexosaminohydrolase (rxn02922_c0), EC 3.2.1.52, 3.2.1.29, 3.2.1.30
   H2O + Globoside => N-Acetyl-D-chondrosamine + Trihexosylceramide  (cytosol)
   Genes: NZ_DS362242.1_25863_23671

4. N-Acetyl-D-galactosaminyl-(N-acetylneuraminyl)-D-galactosyl-D- glucosylceramide N-acetylhexosaminohydrolase (rxn06737_c0), EC 3.2.1.52, 3.2.1.29, 3.2.1.30
   H2O + GM2 => N-Acetyl-D-chondrosamine + GM3  (cytosol)
   Genes: NZ_DS362242.1_25863_23671

5. chitobiose N-acetylglucosaminohydrolase (rxn15005_c0), EC 3.2.1.52, 3.2.1.29, 3.2.1.30
   H2O + Chitobiose => 2 N-Acetyl-beta-D-glucosamine  (cytosol)
   Genes: NZ_DS362242.1_25863_23671

6. beta-D-Galactosyl-1,4-beta-D-glucosylceramide N-acetylhexosaminohydrolase (rxn15406_c0), EC 3.2.1.52, 3.2.1.29, 3.2.1.30
   H2O + GA2 => LacCer + N-Acetyl-beta-D-galactosamine  (cytosol)
   Genes: NZ_DS362242.1_25863_23671

7. Trihexosylceramide N-acetylhexosaminohydrolase (rxn15451_c0), EC 3.2.1.52, 3.2.1.29, 3.2.1.30
   H2O + Globoside => Trihexosylceramide + N-Acetyl-beta-D-galactosamine  (cytosol)
   Genes: NZ_DS362242.1_25863_23671

8. N-Acetyl-D-galactosaminyl-(N-acetylneuraminyl)-D-galactosyl-D- glucosylceramide N-acetylhexosaminohydrolase (rxn15478_c0), EC 3.2.1.52, 3.2.1.29, 3.2.1.30
   H2O + GM2 => GM3 + N-Acetyl-beta-D-galactosamine  (cytosol)
   Genes: NZ_DS362242.1_25863_23671